One subsystem of Clostridium_butyricum_E4_str__BoNT_E_BL5262_SEED_model (marcelo-nd/bacarena_DF), a genome-scale metabolic model of Clostridium butyricum: 11 reactions and 11 genes.
The model file names no subsystems; reactions are grouped by the subsystem or pathway that their identifiers have in BiGG, VMH, KEGG or MetaCyc, so a group may be only a fragment of its pathway.

1. CoA:apo-[acyl-carrier-protein] pantetheinephosphotransferase, EC 2.7.8.-, 2.7.8.7
   CoA + apo-ACP <-> Adenosine 3-5-bisphosphate + ACP  (cytosol_0)
   Genes: fig|632245.3.peg.869

2. ATP:pantothenate 4'-phosphotransferase, EC 2.7.1.33
   ATP + PAN <-> ADP + H+ + 4-phosphopantothenate  (cytosol_0)
   Genes: fig|632245.3.peg.4088

3. 4 Phosphopantothenate L cysteine ligase, EC 6.3.2.5
   CTP + L-Cysteine + 4-phosphopantothenate -> PPi + CMP + 2 H+ + (R)-4'-Phosphopantothenoyl-L-cysteine  (cytosol_0)
   Genes: fig|632245.3.peg.3123

4. N-[(R)-4'-Phosphopantothenoyl]-L-cysteine carboxy-lyase, EC 4.1.1.36
   H+ + (R)-4'-Phosphopantothenoyl-L-cysteine -> CO2 + Phosphopantetheine  (cytosol_0)
   Genes: fig|632245.3.peg.3123 and fig|632245.3.peg.3123

5. ATP:pantetheine-4'-phosphate adenylyltransferase, EC 2.7.7.3
   ATP + Phosphopantetheine <-> PPi + Dephospho-CoA  (cytosol_0)
   Genes: fig|632245.3.peg.3105 or fig|632245.3.peg.1105

6. ATP:dephospho-CoA 3'-phosphotransferase, EC 2.7.1.24
   ATP + Dephospho-CoA -> ADP + CoA + H+  (cytosol_0)
   Genes: fig|632245.3.peg.3519

7. 4 Phosphopantothenate L cysteine ligase, EC 6.3.2.5, 6.3.2.51
   ATP + L-Cysteine + 4-phosphopantothenate -> PPi + AMP + 2 H+ + (R)-4'-Phosphopantothenoyl-L-cysteine  (cytosol_0)
   Genes: fig|632245.3.peg.3123

8. Pantoate NADP 2 oxidoreductase, EC 1.1.1.169
   NADP + Pantoate <-> NADPH + H+ + 2-Dehydropantoate  (cytosol_0)
   Genes: fig|632245.3.peg.1424

9. 5 10 Methylenetetrahydrofolate 3 methyl 2 oxobutanoate hydroxymethyltransferase, EC 2.1.2.11
   H2O + 3-Methyl-2-oxobutanoate + 5-10-Methylenetetrahydrofolate <-> Tetrahydrofolate + 2-Dehydropantoate  (cytosol_0)
   Genes: fig|632245.3.peg.2567 or (fig|632245.3.peg.3335 or fig|632245.3.peg.412)

10. 2,3-Dihydroxy-3-methylbutanoate:NADP+ oxidoreductase (isomerizing), EC 1.1.1.86
   NADPH + H+ + ALCTT <-> NADP + 2,3-Dihydroxy-isovalerate  (cytosol_0)
   Genes: fig|632245.3.peg.1424 or fig|632245.3.peg.1424

11. 2,3-Dihydroxy-3-methylbutanoate hydro-lyase, EC 4.2.1.9
   2,3-Dihydroxy-isovalerate -> H2O + 3-Methyl-2-oxobutanoate  (cytosol_0)
   Genes: fig|632245.3.peg.1408

Genes: fig|632245.3.peg.3123, fig|632245.3.peg.1408, fig|632245.3.peg.3519, fig|632245.3.peg.3105, fig|632245.3.peg.1105, fig|632245.3.peg.869, fig|632245.3.peg.4088, fig|632245.3.peg.1424, fig|632245.3.peg.2567, fig|632245.3.peg.3335, fig|632245.3.peg.412

Subsystem: Pantothenate and CoA biosynthesis